A KEGG organism pathway
Organism: Enterobacter chengduensis (Prokaryotes > Bacteria > Enterobacteria > Enterobacter) (part 5 of 10)
Genes are placed on KEGG's reference pathway by orthology. The organism may not use every step.

[Reaction sequence 54]
3. 3-Deoxy-D-manno-octulosonate 8-phosphate <=> 3-Deoxy-D-manno-octulosonate. 3-Deoxy-D-manno-octulosonate 8-phosphate + H2O <=> 3-Deoxy-D-manno-octulosonate + Orthophosphate (R03350, EC 3.1.3.45). Catalysed by 3-deoxy-D-manno-octulosonate 8-phosphate phosphatase (KDO 8-P phosphatase): kdsC (FY206_21865).
4. 3-Deoxy-D-manno-octulosonate <=> CMP-3-deoxy-D-manno-octulosonate. CTP + 3-Deoxy-D-manno-octulosonate <=> Diphosphate + CMP-3-deoxy-D-manno-octulosonate (R03351, EC 2.7.7.38). Catalysed by 3-deoxy-manno-octulosonate cytidylyltransferase (CMP-KDO synthetase): kdsB (FY206_08845).

[Reaction sequence 55]
1. D-Ribulose 5-phosphate + Formaldehyde <=> D-arabino-Hex-3-ulose 6-phosphate (R05338, EC 4.1.2.43). Catalysed by 3-hexulose-6-phosphate synthase: hxlA (FY206_18835).
2. D-arabino-Hex-3-ulose 6-phosphate <=> D-Fructose 6-phosphate (R05339, EC 5.3.1.27). Catalysed by 6-phospho-3-hexuloisomerase: hxlB (FY206_18840).
3. D-Fructose 6-phosphate <=> D-Fructose 1,6-bisphosphate. Reaction R00756 (pfkA, pfkB), as in step 3 of reaction sequence 12.
4. D-Fructose 1,6-bisphosphate <=> D-Glyceraldehyde 3-phosphate. Reaction R01068 (FY206_01750, fbaA, fbaB), as in step 4 of reaction sequence 12.

[Reaction sequence 56 (genes listed for only part of it)]
1. L-Histidine <=> Urocanate. L-Histidine <=> Urocanate + Ammonia (R01168, EC 4.3.1.3). Catalysed by histidine ammonia-lyase: hutH (FY206_07895).
2. Urocanate <=> 4-Imidazolone-5-propanoate. 4-Imidazolone-5-propanoate <=> Urocanate + H2O (R02914, EC 4.2.1.49). Catalysed by urocanate hydratase: hutU (FY206_07890).
3. 4-Imidazolone-5-propanoate <=> N-Formimino-L-glutamate. 4-Imidazolone-5-propanoate + H2O <=> N-Formimino-L-glutamate (R02288, EC 3.5.2.7). Catalysed by imidazolonepropionase: FY206_07875.
4. N-Formimino-L-glutamate <=> N-Formyl-L-glutamate. Reaction R02286. No gene is listed for this step.
5. N-Formyl-L-glutamate <=> L-Glutamate. Reaction R00525. No gene is listed for this step.
* Alternative to steps 4-5: N-Formimino-L-glutamate <=> L-Glutamate. N-Formimino-L-glutamate + H2O <=> L-Glutamate + Formamide (R02285, EC 3.5.3.8). Catalysed by formiminoglutamase: FY206_07880.

[Reaction sequence 57]
1. Sulfate <=> Adenylyl sulfate. ATP + Sulfate <=> Diphosphate + Adenylyl sulfate (R00529, EC 2.7.7.4). Catalysed by sulfate adenylyltransferase subunit 1: cysN (FY206_19545); sulfate adenylyltransferase subunit 2: cysD (FY206_19550).
2. Adenylyl sulfate <=> 3'-Phosphoadenylyl sulfate. ATP + Adenylyl sulfate <=> ADP + 3'-Phosphoadenylyl sulfate (R00509, EC 2.7.1.25). Catalysed by adenylylsulfate kinase: cysC (FY206_19540).
3. 3'-Phosphoadenylyl sulfate <=> Sulfite. Thioredoxin + 3'-Phosphoadenylyl sulfate <=> Thioredoxin disulfide + Sulfite + Adenosine 3',5'-bisphosphate (R02021, EC 1.8.4.8). Catalysed by phosphoadenosine phosphosulfate reductase: cysH (FY206_19565).
4. Sulfite <=> Hydrogen sulfide. Hydrogen sulfide + 3 NADP+ + 3 H2O <=> Sulfite + 3 NADPH + 3 H+ (R00858, EC 1.8.1.2). Catalysed by sulfite reductase (NADPH) flavoprotein alpha-component: cysJ (FY206_19575); sulfite reductase (NADPH) hemoprotein beta-component: cysI (FY206_19570).

[Reaction sequence 58]
1. Glycine + Lipoylprotein <=> [Protein]-S8-aminomethyldihydrolipoyllysine + CO2 (R03425, EC 1.4.4.2). Catalysed by glycine cleavage system P protein (glycine dehydrogenase): gcvP (FY206_20305).
2. [Protein]-S8-aminomethyldihydrolipoyllysine + Tetrahydrofolate <=> Dihydrolipoylprotein + 5,10-Methylenetetrahydrofolate + Ammonia (R04125, EC 2.1.2.10). Catalysed by glycine cleavage system T protein (aminomethyltransferase): gcvT (FY206_20315).
3. Dihydrolipoylprotein <=> Lipoylprotein. Dihydrolipoylprotein + NAD+ <=> Lipoylprotein + NADH + H+ (R03815, EC 1.8.1.4). Catalysed by dihydrolipoyl dehydrogenase: lpdA.
4. From the substrate of step 2: Glycine + Tetrahydrofolate <=> Ammonia + 5,10-Methylenetetrahydrofolate. Glycine + Tetrahydrofolate + NAD+ <=> 5,10-Methylenetetrahydrofolate + Ammonia + CO2 + NADH + H+ (R01221, EC 1.4.1.27). Catalysed by glycine cleavage system P protein (glycine dehydrogenase): gcvP; dihydrolipoyl dehydrogenase: lpdA; glycine cleavage system T protein (aminomethyltransferase): gcvT; glycine cleavage system H protein: gcvH (FY206_20310).

[Reaction sequence 59]
1. D-Galactose <=> alpha-D-Galactose (R10619, EC 5.1.3.3). Catalysed by aldose 1-epimerase: galM (FY206_07810).
2. alpha-D-Galactose <=> alpha-D-Galactose 1-phosphate. ATP + alpha-D-Galactose <=> ADP + alpha-D-Galactose 1-phosphate (R01092, EC 2.7.1.6). Catalysed by galactokinase: galK (FY206_07815).
3. alpha-D-Galactose 1-phosphate + UDP-glucose <=> UDP-alpha-D-galactose + D-Glucose 1-phosphate. UDP-glucose + alpha-D-Galactose 1-phosphate <=> D-Glucose 1-phosphate + UDP-alpha-D-galactose (R00955, EC 2.7.7.12). Catalysed by UDPglucose--hexose-1-phosphate uridylyltransferase: galT (FY206_07820).
4. UDP-alpha-D-galactose <=> UDP-glucose. UDP-glucose <=> UDP-alpha-D-galactose (R00291, EC 5.1.3.2). Catalysed by UDP-glucose 4-epimerase: galE (FY206_07825).

[Reaction sequence 60]
1. 3-Methyl-2-oxobutanoic acid + Acetyl-CoA <=> alpha-Isopropylmalate. alpha-Isopropylmalate + CoA <=> Acetyl-CoA + 3-Methyl-2-oxobutanoic acid + H2O (R01213, EC 2.3.3.13). Catalysed by 2-isopropylmalate synthase: leuA (FY206_04220), leuA (FY206_19080).
2. alpha-Isopropylmalate => (2R,3S)-3-Isopropylmalate. alpha-Isopropylmalate <=> 2-Isopropylmaleate + H2O (R03968, EC 4.2.1.33). Catalysed by 3-isopropylmalate/(R)-2-methylmalate dehydratase large subunit: leuC (FY206_04210); 3-isopropylmalate/(R)-2-methylmalate dehydratase small subunit: leuD (FY206_04205). Then: (2R,3S)-3-Isopropylmalate <=> 2-Isopropylmaleate + H2O (R04001, EC 4.2.1.33). Catalysed by 3-isopropylmalate/(R)-2-methylmalate dehydratase large subunit: leuC; 3-isopropylmalate/(R)-2-methylmalate dehydratase small subunit: leuD.
3. (2R,3S)-3-Isopropylmalate <=> 4-Methyl-2-oxopentanoate. (2R,3S)-3-Isopropylmalate + NAD+ <=> (2S)-2-Isopropyl-3-oxosuccinate + NADH + H+ (R04426, EC 1.1.1.85). Catalysed by 3-isopropylmalate dehydrogenase: leuB (FY206_04215). Then: 4-Methyl-2-oxopentanoate + CO2 <=> (2S)-2-Isopropyl-3-oxosuccinate (R01652). Non-enzymatic.

[Reaction sequence 61 (genes listed for only part of it)]
1. Acetyl-CoA <=> Malonyl-CoA. ATP + Acetyl-CoA + HCO3- <=> ADP + Orthophosphate + Malonyl-CoA (R00742, EC 6.4.1.2). Catalysed by acetyl-CoA carboxylase, biotin carboxylase subunit: accC (FY206_22165); acetyl-CoA carboxylase carboxyl transferase subunit alpha: accA (FY206_04820); acetyl-CoA carboxylase carboxyl transferase subunit beta: accD (FY206_17325); acetyl-CoA carboxylase biotin carboxyl carrier protein: accB (FY206_22160).
2. Malonyl-CoA <=> Malonyl-[acyl-carrier protein]. Malonyl-CoA + Acyl-carrier protein <=> CoA + Malonyl-[acyl-carrier protein] (R01626, EC 2.3.1.39). Catalysed by [acyl-carrier-protein] S-malonyltransferase: fabD (FY206_09925).
3. From the substrate of step 1: Acetyl-CoA <=> Acetyl-[acyl-carrier protein]. Reaction R01624. No gene is listed for this step.
4. Acetyl-[acyl-carrier protein] + Malonyl-[acyl-carrier protein] <=> Acetoacetyl-[acp]. Reaction R04355 (fabB, fabF, FY206_15905), as in step 1 of reaction sequence 1.
* Alternative to steps 3-4: Acetyl-CoA + Malonyl-[acyl-carrier protein] <=> Acetoacetyl-[acp]. Acetyl-CoA + Malonyl-[acyl-carrier protein] <=> Acetoacetyl-[acp] + CoA + CO2 (R10707, EC 2.3.1.180). Catalysed by 3-oxoacyl-[acyl-carrier-protein] synthase III: FY206_09920.

[Reaction sequence 62]
1. Pyruvate + Thiamin diphosphate => 2-(alpha-Hydroxyethyl)thiamine diphosphate. Pyruvate + Thiamin diphosphate <=> 2-(alpha-Hydroxyethyl)thiamine diphosphate + CO2 (R00014, EC 1.2.4.1, 2.2.1.6). Catalysed by pyruvate dehydrogenase E1 component: aceE (FY206_04420); acetolactate synthase I/II/III large subunit: ilvB, ilvI, alsS, FY206_23745; acetolactate synthase I/III small subunit: ilvN; acetolactate synthase II small subunit: ilvM.
2. 2-(alpha-Hydroxyethyl)thiamine diphosphate + Enzyme N6-(lipoyl)lysine <=> [Dihydrolipoyllysine-residue acetyltransferase] S-acetyldihydrolipoyllysine + Thiamin diphosphate (R03270, EC 1.2.4.1). Catalysed by pyruvate dehydrogenase E1 component: aceE.
3. [Dihydrolipoyllysine-residue acetyltransferase] S-acetyldihydrolipoyllysine => Acetyl-CoA + Enzyme N6-(dihydrolipoyl)lysine. Acetyl-CoA + Enzyme N6-(dihydrolipoyl)lysine <=> CoA + [Dihydrolipoyllysine-residue acetyltransferase] S-acetyldihydrolipoyllysine (R02569, EC 2.3.1.12). Catalysed by pyruvate dehydrogenase E2 component (dihydrolipoyllysine-residue acetyltransferase): aceF (FY206_04425).
* Alternative to steps 1-3: Pyruvate <=> Acetyl-CoA. Pyruvate + CoA + NAD+ <=> Acetyl-CoA + CO2 + NADH + H+ (R00209, EC 1.2.1.104). Catalysed by pyruvate dehydrogenase E1 component: aceE; dihydrolipoyl dehydrogenase: lpdA; pyruvate dehydrogenase E2 component (dihydrolipoyllysine-residue acetyltransferase): aceF. Alternatively: 2 Reduced ferredoxin + Acetyl-CoA + CO2 + 2 H+ <=> 2 Oxidized ferredoxin + Pyruvate + CoA (R01196, EC 1.2.7.1). Catalysed by pyruvate-ferredoxin/flavodoxin oxidoreductase: nifJ (FY206_13295). Alternatively: Pyruvate + CoA + Oxidized flavodoxin <=> Acetyl-CoA + CO2 + Reduced flavodoxin (R10866, EC 1.2.8.1). Catalysed by pyruvate-ferredoxin/flavodoxin oxidoreductase: nifJ.
4. Enzyme N6-(dihydrolipoyl)lysine <=> Enzyme N6-(lipoyl)lysine. Reaction R07618 (lpdA), as in step 6 of reaction sequence 4.

[Reaction sequence 63]
1. D-Glucose 1-phosphate <=> dTDP-glucose. dTTP + D-Glucose 1-phosphate <=> Diphosphate + dTDP-glucose (R02328, EC 2.7.7.24). Catalysed by glucose-1-phosphate thymidylyltransferase: rfbA (FY206_16170).
2. dTDP-glucose <=> dTDP-4-oxo-6-deoxy-D-glucose. dTDP-glucose <=> dTDP-4-oxo-6-deoxy-D-glucose + H2O (R06513, EC 4.2.1.46). Catalysed by dTDP-glucose 4,6-dehydratase: rfbB (FY206_16180).
3. dTDP-4-oxo-6-deoxy-D-glucose <=> dTDP-4-dehydro-beta-L-rhamnose (R06514, EC 5.1.3.13). Catalysed by dTDP-4-dehydrorhamnose 3,5-epimerase: rfbC (FY206_16165).
4. dTDP-4-dehydro-beta-L-rhamnose <=> dTDP-L-rhamnose. dTDP-L-rhamnose + NADP+ <=> dTDP-4-dehydro-beta-L-rhamnose + NADPH + H+ (R02777, EC 1.1.1.133). Catalysed by dTDP-4-dehydrorhamnose reductase: rfbD (FY206_16175).

[Reaction sequence 64]
1. Octanoyl-[acp] <=> [Lipoyl-carrier protein E2]-N6-octanoyl-L-lysine. Octanoyl-[acp] + Lipoyl-carrier protein E2 <=> [Lipoyl-carrier protein E2]-N6-octanoyl-L-lysine + Acyl-carrier protein (R12427, EC 2.3.1.181). Catalysed by lipoyl(octanoyl) transferase: lipB (FY206_07335).
2. [Lipoyl-carrier protein E2]-N6-octanoyl-L-lysine <=> Enzyme N6-(dihydrolipoyl)lysine. [Lipoyl-carrier protein E2]-N6-octanoyl-L-lysine + [Fe-S] cluster scaffold protein carrying a [4Fe-4S]2+ cluster + 2 S-Adenosyl-L-methionine + 2 Reduced [2Fe-2S] ferredoxin + 8 H+ <=> Enzyme N6-(dihydrolipoyl)lysine + [Fe-S] cluster scaffold protein + 2 Hydrogen sulfide + 4 Fe2+ + 2 L-Methionine + 2 5'-Deoxyadenosine + 2 Oxidized [2Fe-2S] ferredoxin (R12423, EC 2.8.1.8). Catalysed by lipoyl synthase: lipA (FY206_07325).
3. From the substrate of step 1: Octanoyl-[acp] <=> [Glycine cleavage system H]-N6-octanoyl-L-lysine. Octanoyl-[acp] + Glycine cleavage system H <=> [Glycine cleavage system H]-N6-octanoyl-L-lysine + Acyl-carrier protein (R12428, EC 2.3.1.181). Catalysed by lipoyl(octanoyl) transferase: lipB.
4. [Glycine cleavage system H]-N6-octanoyl-L-lysine <=> Dihydrolipoylprotein. [Glycine cleavage system H]-N6-octanoyl-L-lysine + [Fe-S] cluster scaffold protein carrying a [4Fe-4S]2+ cluster + 2 S-Adenosyl-L-methionine + 2 Reduced [2Fe-2S] ferredoxin + 8 H+ <=> Dihydrolipoylprotein + [Fe-S] cluster scaffold protein + 2 Hydrogen sulfide + 4 Fe2+ + 2 L-Methionine + 2 5'-Deoxyadenosine + 2 Oxidized [2Fe-2S] ferredoxin (R12424, EC 2.8.1.8). Catalysed by lipoyl synthase: lipA.

[Reaction sequence 65]
1. L-Lysine <=> N6-Hydroxy-L-lysine. L-Lysine + Oxygen + NADPH + H+ <=> N6-Hydroxy-L-lysine + NADP+ + H2O (R00448, EC 1.14.13.59). Catalysed by lysine N6-hydroxylase: FY206_15845.
2. N6-Hydroxy-L-lysine <=> N6-Acetyl-N6-hydroxy-L-lysine. Acetyl-CoA + N6-Hydroxy-L-lysine <=> CoA + N6-Acetyl-N6-hydroxy-L-lysine (R03168, EC 2.3.1.102). Catalysed by acetyl CoA:N6-hydroxylysine acetyl transferase: FY206_15835.
3. N6-Acetyl-N6-hydroxy-L-lysine + Citrate <=> N2-Citryl-N6-acetyl-N6-hydroxy-L-lysine. Citrate + N6-Acetyl-N6-hydroxy-L-lysine + ATP <=> N2-Citryl-N6-acetyl-N6-hydroxy-L-lysine + AMP + Diphosphate (R10090, EC 6.3.2.38). Catalysed by N2-citryl-N6-acetyl-N6-hydroxylysine synthase: FY206_15830.
4. N2-Citryl-N6-acetyl-N6-hydroxy-L-lysine <=> Aerobactin. N2-Citryl-N6-acetyl-N6-hydroxy-L-lysine + N6-Acetyl-N6-hydroxy-L-lysine + ATP <=> Aerobactin + AMP + Diphosphate (R10091, EC 6.3.2.39). Catalysed by aerobactin synthase: FY206_15840.

[Reaction sequence 66]
1. 5-(2-Hydroxyethyl)-4-methylthiazole <=> 4-Methyl-5-(2-phosphooxyethyl)thiazole. ATP + 5-(2-Hydroxyethyl)-4-methylthiazole <=> ADP + 4-Methyl-5-(2-phosphooxyethyl)thiazole (R04448, EC 2.7.1.50). Catalysed by hydroxyethylthiazole kinase: thiM (FY206_16435).
2. New starting compound: 4-Amino-5-hydroxymethyl-2-methylpyrimidine <=> 4-Amino-2-methyl-5-(phosphooxymethyl)pyrimidine. ATP + 4-Amino-5-hydroxymethyl-2-methylpyrimidine <=> ADP + 4-Amino-2-methyl-5-(phosphooxymethyl)pyrimidine (R03471, EC 2.7.1.49). Catalysed by hydroxymethylpyrimidine/phosphomethylpyrimidine kinase: thiD.
3. 4-Amino-2-methyl-5-(phosphooxymethyl)pyrimidine <=> 4-Amino-5-hydroxymethyl-2-methylpyrimidine diphosphate. Reaction R04509 (thiD), as in step 7 of reaction sequence 21.
4. 4-Amino-5-hydroxymethyl-2-methylpyrimidine diphosphate + 4-Methyl-5-(2-phosphooxyethyl)thiazole <=> Thiamin monophosphate. 4-Amino-5-hydroxymethyl-2-methylpyrimidine diphosphate + 4-Methyl-5-(2-phosphooxyethyl)thiazole <=> Diphosphate + Thiamin monophosphate (R03223, EC 2.5.1.3). Catalysed by thiamine-phosphate pyrophosphorylase: thiE.

[Reaction sequence 67]
1. D-Glucose 1-phosphate <=> dTDP-glucose. Reaction R02328 (rfbA), as in step 1 of reaction sequence 63.
2. dTDP-glucose <=> dTDP-4-oxo-6-deoxy-D-glucose. Reaction R06513 (rfbB), as in step 2 of reaction sequence 63.
3. dTDP-4-oxo-6-deoxy-D-glucose <=> dTDP-4-amino-4,6-dideoxy-D-galactose. dTDP-4-amino-4,6-dideoxy-D-galactose + 2-Oxoglutarate <=> dTDP-4-oxo-6-deoxy-D-glucose + L-Glutamate (R04438, EC 2.6.1.59). Catalysed by dTDP-4-amino-4,6-dideoxygalactose transaminase: rffA (FY206_23655).
4. dTDP-4-amino-4,6-dideoxy-D-galactose <=> dTDP-4-acetamido-4,6-dideoxy-alpha-D-galactose. Acetyl-CoA + dTDP-4-amino-4,6-dideoxy-D-galactose <=> CoA + dTDP-4-acetamido-4,6-dideoxy-alpha-D-galactose (R10142, EC 2.3.1.210). Catalysed by dTDP-4-amino-4,6-dideoxy-D-galactose acyltransferase: rffC (FY206_23660).

[Reaction sequence 68]
1. 3-Phospho-D-glycerate <=> 3-Phosphonooxypyruvate. 3-Phospho-D-glycerate + NAD+ <=> 3-Phosphonooxypyruvate + NADH + H+ (R01513, EC 1.1.1.95). Catalysed by D-3-phosphoglycerate dehydrogenase / 2-oxoglutarate reductase: serA (FY206_20360).
2. 3-Phosphonooxypyruvate <=> O-Phospho-L-serine. O-Phospho-L-serine + 2-Oxoglutarate <=> 3-Phosphonooxypyruvate + L-Glutamate (R04173, EC 2.6.1.52). Catalysed by phosphoserine aminotransferase: serC.
3. O-Phospho-L-serine <=> L-Serine. O-Phospho-L-serine + H2O <=> L-Serine + Orthophosphate (R00582, EC 3.1.3.3). Catalysed by phosphoserine phosphatase: FY206_03840.

[Reaction sequence 69]
1. Chorismate <=> Prephenate (R01715, EC 5.4.99.5). Catalysed by chorismate mutase / prephenate dehydratase: pheA (FY206_18595); chorismate mutase / prephenate dehydrogenase: tyrA (FY206_18605).
2. Prephenate <=> Phenylpyruvate. Prephenate <=> Phenylpyruvate + H2O + CO2 (R01373, EC 4.2.1.51). Catalysed by chorismate mutase / prephenate dehydratase: pheA.
3. Phenylpyruvate <=> L-Phenylalanine. L-Phenylalanine + 2-Oxoglutarate <=> Phenylpyruvate + L-Glutamate (R00694, EC 2.6.1.1, 2.6.1.57, 2.6.1.9). Catalysed by aspartate aminotransferase: FY206_08895; histidinol-phosphate aminotransferase: hisC; aromatic-amino-acid transaminase: FY206_01620.

[Reaction sequence 70]
1. Chorismate <=> Prephenate. Reaction R01715 (pheA, tyrA), as in step 1 of reaction sequence 69.
2. Prephenate <=> 3-(4-Hydroxyphenyl)pyruvate. Prephenate + NAD+ <=> 3-(4-Hydroxyphenyl)pyruvate + CO2 + NADH + H+ (R01728, EC 1.3.1.12). Catalysed by chorismate mutase / prephenate dehydrogenase: tyrA.
3. 3-(4-Hydroxyphenyl)pyruvate <=> L-Tyrosine. L-Tyrosine + 2-Oxoglutarate <=> 3-(4-Hydroxyphenyl)pyruvate + L-Glutamate (R00734, EC 2.6.1.1, 2.6.1.57, 2.6.1.9). Catalysed by aspartate aminotransferase: FY206_08895; histidinol-phosphate aminotransferase: hisC; aromatic-amino-acid transaminase: FY206_01620.

[Reaction sequence 71]
1. L-Glutamate <=> L-Glutamyl 5-phosphate. ATP + L-Glutamate <=> ADP + L-Glutamyl 5-phosphate (R00239, EC 2.7.2.11). Catalysed by glutamate 5-kinase: proB (FY206_05110).
2. L-Glutamyl 5-phosphate <=> L-Glutamate 5-semialdehyde. L-Glutamate 5-semialdehyde + Orthophosphate + NADP+ <=> L-Glutamyl 5-phosphate + NADPH + H+ (R03313, EC 1.2.1.41). Catalysed by glutamate-5-semialdehyde dehydrogenase: proA (FY206_05115).
3. L-Glutamate 5-semialdehyde <=> (S)-1-Pyrroline-5-carboxylate. L-Glutamate 5-semialdehyde <=> (S)-1-Pyrroline-5-carboxylate + H2O (R03314). Non-enzymatic.
4. (S)-1-Pyrroline-5-carboxylate <=> L-Proline. L-Proline + NADP+ <=> (S)-1-Pyrroline-5-carboxylate + NADPH + H+ (R01251, EC 1.5.1.2). Catalysed by pyrroline-5-carboxylate reductase: proC (FY206_06015).

[Reaction sequence 72]
1. alpha-D-Glucose <=> alpha-D-Glucose 6-phosphate. Reaction R01786 (FY206_17660), as in step 1 of reaction sequence 12.
2. alpha-D-Glucose 6-phosphate <=> D-Glucose 1-phosphate. D-Glucose 1-phosphate <=> alpha-D-Glucose 6-phosphate (R00959, EC 5.4.2.2). Catalysed by phosphoglucomutase: FY206_07570.
3. D-Glucose 1-phosphate <=> UDP-glucose. UTP + D-Glucose 1-phosphate <=> Diphosphate + UDP-glucose (R00289, EC 2.7.7.9). Catalysed by UTP--glucose-1-phosphate uridylyltransferase: galU (FY206_13925), galF (FY206_16205).

[Reaction sequence 73]
1. Choline <=> Betaine aldehyde. Choline + Acceptor <=> Betaine aldehyde + Reduced acceptor (R01025, EC 1.1.99.1). Catalysed by choline dehydrogenase: betA (FY206_06980).
2. Betaine aldehyde <=> Betaine. Betaine aldehyde + NAD+ + H2O <=> Betaine + NADH + 2 H+ (R02565, EC 1.2.1.8). Catalysed by betaine-aldehyde dehydrogenase: betB (FY206_06985). Alternatively: Betaine aldehyde + NADP+ + H2O <=> Betaine + NADPH + 2 H+ (R02566, EC 1.2.1.8). Catalysed by betaine-aldehyde dehydrogenase: betB.

[Reaction sequence 74]
1. Nitrate <=> Nitrite. Nitrite + Acceptor + H2O <=> Nitrate + Reduced acceptor (R00798, EC 1.7.99.-). Catalysed by nitrate reductase / nitrite oxidoreductase, alpha subunit: FY206_13985; nitrate reductase / nitrite oxidoreductase, beta subunit: narH (FY206_13980); assimilatory nitrate reductase catalytic subunit: FY206_14010; nitrate reductase gamma subunit: narI (FY206_13970).
2. Nitrite <=> Ammonia. Ammonia + 3 NAD+ + 2 H2O <=> Nitrite + 3 NADH + 3 H+ (R00787, EC 1.7.1.15, 1.7.1.4). Catalysed by nitrite reductase [NAD(P)H]: nirD (FY206_14015); nitrite reductase (NADH) large subunit: FY206_22690; nitrite reductase (NADH) small subunit: nirD (FY206_22695). Alternatively: Ammonia + 3 NADP+ + 2 H2O <=> Nitrite + 3 NADPH + 3 H+ (R00789, EC 1.7.1.4). Catalysed by nitrite reductase [NAD(P)H]: nirD.

[Reaction sequence 75]
1. Phosphatidate <=> CDP-diacylglycerol. CTP + Phosphatidate <=> Diphosphate + CDP-diacylglycerol (R01799, EC 2.7.7.41). Catalysed by phosphatidate cytidylyltransferase: cdsA (FY206_04770).
2. CDP-diacylglycerol <=> Phosphatidylserine. CDP-diacylglycerol + L-Serine <=> CMP + Phosphatidylserine (R01800, EC 2.7.8.8). Catalysed by CDP-diacylglycerol---serine O-phosphatidyltransferase: pssA (FY206_18530).
3. Phosphatidylserine <=> Phosphatidylethanolamine. Phosphatidylserine <=> Phosphatidylethanolamine + CO2 (R02055, EC 4.1.1.65). Catalysed by phosphatidylserine decarboxylase: psd (FY206_02540).

[Reaction sequence 76]
1. Carbamoyl phosphate + L-Ornithine <=> L-Citrulline. Carbamoyl phosphate + L-Ornithine <=> Orthophosphate + L-Citrulline (R01398, EC 2.1.3.3). Catalysed by ornithine carbamoyltransferase: argF (FY206_03065), argF (FY206_03085).
2. L-Citrulline + L-Aspartate <=> N-(L-Arginino)succinate. ATP + L-Citrulline + L-Aspartate <=> AMP + Diphosphate + N-(L-Arginino)succinate (R01954, EC 6.3.4.5). Catalysed by argininosuccinate synthase: argG (FY206_21730).
3. N-(L-Arginino)succinate <=> L-Arginine + Fumarate. N-(L-Arginino)succinate <=> Fumarate + L-Arginine (R01086, EC 4.3.2.1). Catalysed by argininosuccinate lyase: argH (FY206_23845).

[Reaction sequence 77]
1. 6-Sulfo-beta-D-quinovose <=> 6-Deoxy-6-sulfo-D-fructose (R10765, EC 5.3.1.31). Catalysed by sulfoquinovose isomerase: FY206_24285.
2. 6-Deoxy-6-sulfo-D-fructose <=> 6-Deoxy-6-sulfo-D-fructose 1-phosphate. ATP + 6-Deoxy-6-sulfo-D-fructose <=> ADP + 6-Deoxy-6-sulfo-D-fructose 1-phosphate (R10970, EC 2.7.1.184). Catalysed by sulfofructose kinase: FY206_24270.
3. 6-Deoxy-6-sulfo-D-fructose 1-phosphate <=> (2S)-3-Sulfolactaldehyde. 6-Deoxy-6-sulfo-D-fructose 1-phosphate <=> Glycerone phosphate + (2S)-3-Sulfolactaldehyde (R10760, EC 4.1.2.57). Catalysed by sulfofructosephosphate aldolase: FY206_24280.
4. (2S)-3-Sulfolactaldehyde <=> (2S)-2,3-Dihydroxypropane-1-sulfonate. (2S)-2,3-Dihydroxypropane-1-sulfonate + NAD+ <=> (2S)-3-Sulfolactaldehyde + NADH + H+ (R10719, EC 1.1.1.373). Catalysed by 4-hydroxybutyrate dehydrogenase / sulfolactaldehyde 3-reductase: yihU (FY206_24275).

[Reaction sequence 78]
1. UDP-N-acetyl-alpha-D-glucosamine <=> UDP-2-acetamido-4-dehydro-2,6-dideoxyglucose. UDP-N-acetyl-alpha-D-glucosamine <=> UDP-2-acetamido-4-dehydro-2,6-dideoxyglucose + H2O (R10266, EC 4.2.1.135). Catalysed by UDP-N-acetylglucosamine 4,6-dehydratase: FY206_16185.
2. UDP-2-acetamido-4-dehydro-2,6-dideoxyglucose <=> UDP-2-acetamido-2,6-dideoxy-alpha-D-glucose. UDP-2-acetamido-4-dehydro-2,6-dideoxyglucose + NADPH + H+ <=> UDP-2-acetamido-2,6-dideoxy-alpha-D-glucose + NADP+ (R12556, EC 1.1.1.426). Catalysed by UDP-N-acetyl-alpha-D-quinovosamine dehydrogenase: FY206_16200. Alternatively: UDP-2-acetamido-4-dehydro-2,6-dideoxyglucose + NADH + H+ <=> UDP-2-acetamido-2,6-dideoxy-alpha-D-glucose + NAD+ (R12760, EC 1.1.1.426). Catalysed by UDP-N-acetyl-alpha-D-quinovosamine dehydrogenase: FY206_16200.

[Reaction sequence 79]
1. D-Fructose 6-phosphate <=> D-Mannose 6-phosphate. D-Mannose 6-phosphate <=> D-Fructose 6-phosphate (R00772, EC 5.3.1.8). Catalysed by mannose-6-phosphate isomerase: manA (FY206_11210).
2. D-Mannose 6-phosphate <=> D-Mannose 1-phosphate (R01818, EC 5.4.2.8). Catalysed by phosphomannomutase: cpsG (FY206_16235).
3. D-Mannose 1-phosphate <=> GDP-mannose. GTP + D-Mannose 1-phosphate <=> Diphosphate + GDP-mannose (R00885, EC 2.7.7.13). Catalysed by mannose-1-phosphate guanylyltransferase: cpsB (FY206_16240).

[Reaction sequence 80]
1. L-Serine <=> O-Acetyl-L-serine. L-Serine + Acetyl-CoA <=> O-Acetyl-L-serine + CoA (R00586, EC 2.3.1.30). Catalysed by serine O-acetyltransferase: cysE (FY206_00730).
2. O-Acetyl-L-serine + Hydrogen sulfide <=> L-Cysteine. O-Acetyl-L-serine + Hydrogen sulfide <=> L-Cysteine + Acetate (R00897, EC 2.5.1.47). Catalysed by cysteine synthase: cysK (FY206_17800).

[Reaction sequence 81 (genes listed for only part of it)]
1. Dimethylallyl diphosphate + Isopentenyl diphosphate <=> Geranyl diphosphate. Dimethylallyl diphosphate + Isopentenyl diphosphate <=> Diphosphate + Geranyl diphosphate (R01658, EC 2.5.1.1). Catalysed by farnesyl diphosphate synthase: ispA (FY206_06190).
2. Geranyl diphosphate + Isopentenyl diphosphate <=> trans,trans-Farnesyl diphosphate. Geranyl diphosphate + Isopentenyl diphosphate <=> Diphosphate + trans,trans-Farnesyl diphosphate (R02003, EC 2.5.1.10). Catalysed by farnesyl diphosphate synthase: ispA.
3. trans,trans-Farnesyl diphosphate + Isopentenyl diphosphate <=> Geranylgeranyl diphosphate. Reaction R02061. No gene is listed for this step.

[Reaction sequence 82]
1. L-Serine + L-Homocysteine <=> L-Cystathionine. L-Serine + L-Homocysteine <=> L-Cystathionine + H2O (R01290, EC 4.2.1.22). Catalysed by cystathionine beta-synthase: FY206_10825.
2. L-Cystathionine <=> L-Cysteine. L-Cystathionine + H2O <=> L-Cysteine + Ammonia + 2-Oxobutanoate (R01001, EC 4.4.1.1). Catalysed by cystathionine gamma-lyase: FY206_10820.

[Reaction sequence 83]
1. L-Glutamate <=> gamma-L-Glutamyl-L-cysteine. ATP + L-Glutamate + L-Cysteine <=> ADP + Orthophosphate + gamma-L-Glutamyl-L-cysteine (R00894, EC 6.3.2.2). Catalysed by glutamate---cysteine ligase: gshA (FY206_19095); glutamate---cysteine ligase / carboxylate-amine ligase: FY206_06855.
2. gamma-L-Glutamyl-L-cysteine <=> Glutathione. ATP + gamma-L-Glutamyl-L-cysteine + Glycine <=> ADP + Orthophosphate + Glutathione (R00497, EC 6.3.2.3). Catalysed by glutathione synthase: gshB (FY206_20500).

[Reaction sequence 84]
1. Acetyl-CoA <=> Acetyl phosphate. Acetyl-CoA + Orthophosphate <=> CoA + Acetyl phosphate (R00230, EC 2.3.1.8). Catalysed by phosphate acetyltransferase: FY206_17205.
2. Acetyl phosphate <=> Acetate. ATP + Acetate <=> ADP + Acetyl phosphate (R00315, EC 2.7.2.1). Catalysed by acetate kinase: FY206_17200.

[Reaction sequence 85]
1. Starch <=> D-Glucose 1-phosphate. Starch + Orthophosphate <=> Amylose + D-Glucose 1-phosphate (R02111, EC 2.4.1.1). Catalysed by glycogen phosphorylase: malP (FY206_22865), FY206_22895; 4-alpha-glucanotransferase: malQ (FY206_22860); glycogen debranching enzyme: glgX (FY206_22910).
2. D-Glucose 1-phosphate <=> D-Glucose 6-phosphate (R08639, EC 5.4.2.2). Catalysed by phosphoglucomutase: FY206_07570.

[Reaction sequence 86]
1. L-Proline <=> (S)-1-Pyrroline-5-carboxylate. L-Proline + Quinone <=> (S)-1-Pyrroline-5-carboxylate + Hydroquinone (R01253, EC 1.5.5.2). Catalysed by RHH-type transcriptional regulator, proline utilization regulon repressor / proline dehydrogenase / delta 1-pyrroline-5-carboxylate dehydrogenase: putA (FY206_09430).
2. (S)-1-Pyrroline-5-carboxylate <=> L-Glutamate 5-semialdehyde. L-Glutamate 5-semialdehyde <=> (S)-1-Pyrroline-5-carboxylate + H2O (R03314). Non-enzymatic.
3. L-Glutamate 5-semialdehyde <=> L-Glutamate. L-Glutamate 5-semialdehyde + NADP+ + H2O <=> L-Glutamate + NADPH + H+ (R13148, EC 1.2.1.88). Catalysed by RHH-type transcriptional regulator, proline utilization regulon repressor / proline dehydrogenase / delta 1-pyrroline-5-carboxylate dehydrogenase: putA.

[Reaction sequence 87]
1. GDP-mannose <=> GDP-4-dehydro-6-deoxy-D-mannose. GDP-mannose <=> GDP-4-dehydro-6-deoxy-D-mannose + H2O (R00888, EC 4.2.1.47). Catalysed by GDPmannose 4,6-dehydratase: gmd (FY206_16260).
2. GDP-4-dehydro-6-deoxy-D-mannose <=> GDP-L-fucose. GDP-L-fucose + NADP+ <=> GDP-4-dehydro-6-deoxy-D-mannose + NADPH + H+ (R05692, EC 1.1.1.271). Catalysed by GDP-L-fucose synthase: FY206_16255.

[Reaction sequence 88]
1. UDP-N-acetyl-alpha-D-glucosamine <=> UDP-N-acetyl-D-mannosamine (R00420, EC 5.1.3.14). Catalysed by UDP-N-acetylglucosamine 2-epimerase (non-hydrolysing): FY206_23670.
2. UDP-N-acetyl-D-mannosamine <=> UDP-N-acetyl-D-mannosaminouronate. UDP-N-acetyl-D-mannosamine + 2 NAD+ + H2O <=> UDP-N-acetyl-D-mannosaminouronate + 2 NADH + 2 H+ (R03317, EC 1.1.1.336). Catalysed by UDP-N-acetyl-D-mannosaminuronic acid dehydrogenase: wecC (FY206_23665).

[Reaction sequence 89]
1. Acetyl-CoA <=> Pyruvate. Reaction R01196 (nifJ), as in the alternative to steps 1-3 of reaction sequence 62. Alternatively: Reaction R10866 (nifJ), as in the alternative to steps 1-3 of reaction sequence 62.
2. Pyruvate <=> Phosphoenolpyruvate. ATP + Pyruvate + H2O <=> AMP + Phosphoenolpyruvate + Orthophosphate (R00199, EC 2.7.9.2). Catalysed by pyruvate, water dikinase: ppsA (FY206_10660).
3. Phosphoenolpyruvate <=> Oxaloacetate. Orthophosphate + Oxaloacetate <=> H2O + Phosphoenolpyruvate + CO2 (R00345, EC 4.1.1.31). Catalysed by phosphoenolpyruvate carboxylase: FY206_23865.
4. Oxaloacetate <=> (S)-Malate. Reaction R00342 (mdh), as in step 10 of reaction sequence 4.
5. (S)-Malate <=> Fumarate. Reaction R01082 (fumD, FY206_11215, FY206_15780, fumC), as in step 9 of reaction sequence 4.
6. Fumarate <=> Succinate. Reaction R02164 (sdhA, FY206_07675, sdhC, sdhD, frdA, FY206_02515, frdC, frdD), as in step 8 of reaction sequence 4. Alternatively: Succinate + NAD+ <=> Fumarate + NADH + H+ (R00402, EC 1.3.1.6). Catalysed by fumarate reductase (NADH): FY206_15770.
7. Succinate <=> Succinyl-CoA. Reaction R00405 (sucD, sucC), as in step 7 of reaction sequence 4.

The pathway described above: Metabolic pathways - Enterobacter chengduensis
KEGG pathway echg01100
